AGORA2 Pseudomonas aeruginosa CI27, a genome-scale metabolic model of Pseudomonas aeruginosa CI27: subsystems with one or two reactions
Reactions are grouped by the subsystem they have in other AGORA2 strains.

Biosynthesis of 12-, 14- and 16-membered macrolides
- 10-Deoxymethymycin + H+ + NADPH + O2 -> H2O + Methymycin + NADP+ in the cytoplasm. 10-deoxymethymycin,reduced ferredoxin:oxygen oxidoreductase (methymycin-forming), encoded by WP_003137454.1 or WP_003137126.1.
- 10-Deoxymethymycin + H+ + NADPH + O2 -> H2O + NADP+ + Neomethymycin in the cytoplasm. 10-deoxymethymycin,reduced ferredoxin:oxygen oxidoreductase (neomethymycin-forming), encoded by WP_003137454.1 or WP_003137126.1.

Chlorocyclohexane and chlorobenzene degradation
- 2-Chloro-cis,cis-muconate + H+ <-> Hydrochloric Acid + trans-4-Carboxymethylenebut-2-en-4-olide in the cytoplasm. 2-chloro-2,5-dihydro-5-oxofuran-2-acetate lyase (decyclizing), encoded by WP_003139459.1.
- 2-Chloro-2,5-dihydro-5-oxofuran-2-acetate <-> 3-Chloro-cis,cis-muconate + H+ in the cytoplasm. (2R)-2-chloro-2,5-dihydro-5-oxofuran-2-acetate lyase (ring-opening), encoded by WP_003139459.1.

Zeatin biosynthesis
- ATP + Dimethylallyl diphosphate + H+ <-> Isopentenyladenosine-5-triphosphate + Diphosphate in the cytoplasm. 2-Isopentenyl-diphosphate:ATP delta2-isopentenyltransferase, encoded by PACI27_RS27105 or WP_004365384.1.
- ADP + Dimethylallyl diphosphate + H+ <-> Isopnetenyladenosine-5-diphosphate + Diphosphate in the cytoplasm. 2-Isopentenyl-diphosphate:ADP delta2-isopentenyltransferase, encoded by WP_004365384.1 or PACI27_RS27105.

Fluorobenzoate degradation
- 3-Fluorocatechol + O2 <-> 2-Fluoro-cis,cis-muconate + 2 H+ in the cytoplasm. 3-fluorocatechol:oxygen 1,2-oxidoreductase, encoded by WP_003139114.1 or PACI27_RS13485.
- 4-Fluorocatechol + O2 <-> 3-Fluoro-cis,cis-muconate + 2 H+ in the cytoplasm. 4-fluorocatechol:oxygen 1,2-oxidoreductase, encoded by WP_003139114.1 or PACI27_RS13485.

Toluene degradation
- (Hydroxymethylphenyl)succinyl-CoA + NAD+ <-> Benzoylsuccinyl-CoA + H+ + NADH in the cytoplasm. (3S)-3-Hydroxyacyl-CoA:NAD+ oxidoreductase, encoded by WP_003138050.1 or WP_003141913.1 or PACI27_RS13240 or PACI27_RS17640 or PACI27_RS30385 or PACI27_RS18220 or PACI27_RS10505 or WP_003140029.1 or WP_003140132.1 or WP_003116998.1 or PACI27_RS29365.
- 4-Methylmuconolactone <-> 3-Methylmuconolactone in the cytoplasm. 4-Carboxymethyl-4-methylbut-2-en-1,4-olide methylmutase, encoded by WP_003106314.1.

Carbon fixation pathways in prokaryotes
- 3-hydroxypropanoyl-CoA(4-) <-> H2O + acryloyl-CoA(4-) in the cytoplasm. 3-Hydroxypropionyl-CoA hydro-lyase, encoded by WP_003095709.1 or PACI27_RS11840 or WP_003086299.1 or WP_003087759.1 or WP_003085498.1 or WP_003090826.1 or WP_003119850.1 or PACI27_RS20180 or WP_003140951.1 or WP_003086719.1 or WP_003087972.1 or PACI27_RS11400 or WP_003090929.1 or PACI27_RS28295 or PACI27_RS10505 or PACI27_RS24375 or WP_003087516.1 or WP_003093932.1 or WP_003091874.1 or PACI27_RS08220 or PACI27_RS29365 or WP_003091478.1 or PACI27_RS09615.
- 3-hydroxypropanoyl-CoA(4-) + ADP + phosphate <-> 3-hydroxypropionate + ATP + CoA in the cytoplasm. 3-Hydroxypropionyl-CoA Synthatase, encoded by PACI27_RS23280.

Plant polysaccharide degradation
- Apigenin 7-O-beta-D-glucoside + UDP-apiose <-> Apigenin 7-O-[beta-D-apiosyl-(1->2)-beta-D-glucoside] + H+ + UDP in the cytoplasm. UDP-apiose:apigenin 7-O-beta-D-glucoside 2-O-beta-D-apiofuranosyltransferase, encoded by PACI27_RS06025.

Phosphonate and phosphinate metabolism
- (2-Aminoethyl)phosphonate + Pyruvate -> L-alanine + Phosphonoacetaldehyde in the cytoplasm. 2 aminoethylphosphonate pyruvate transaminase (EC 2.6.1.37), encoded by PACI27_RS19825.

C5-branched dibasic acid metabolism
- (3S)-Citryl-CoA <-> Acetyl-CoA + H+ + Oxaloacetate in the cytoplasm. (3S)-citryl-CoA oxaloacetate-lyase (acetyl-CoA-forming), encoded by PACI27_RS10760 or WP_003091127.1 or WP_003091129.1.

Caffeine metabolism
- Caffeoyl-CoA + Quinate <-> Chlorogenate + CoA + H+ in the cytoplasm. Caffeoyl-CoA:quinate O-(hydroxycinnamoyl)transferase, encoded by PACI27_RS22355.

Polyketide sugar unit biosynthesis
- CDP-4-dehydro-3-6-dideoxy-D-glucose + H2O + NAD+ <-> CDP-4-dehydro-6-deoxy-D-glucose + H+ + NADH in the cytoplasm. CDP-4-dehydro-3,6-dideoxy-D-glucose:NAD+ 3-oxydoreductase, encoded by WP_003140224.1.
- CDP-4-dehydro-3-6-dideoxy-D-glucose + H2O + NADP+ <-> CDP-4-dehydro-6-deoxy-D-glucose + H+ + NADPH in the cytoplasm. CDP-4-dehydro-3,6-dideoxy-D-glucose:NADP+ 3-oxydoreductase, encoded by WP_003140224.1.

Nicotine degradation
- 2,6-Dihydroxypseudooxynicotine + H2O <-> 2,6-Dihydroxypyridine + 4-Methylaminobutyrate + H+ in the cytoplasm. 2,6-dihydroxypseudooxynicotine hydrolase, encoded by PACI27_RS11085.
- Methylitaconate <-> 2,3-Dimethylmaleate in the cytoplasm. Methylitaconate delta2-delta3-isomerase, encoded by WP_016254255.1 or WP_003136951.1 or WP_011666760.1.

Chondroitin sulfate degradation
- 4-Deoxy-beta-D-gluc-4-enuronosyl-(1,3)-N-acetyl-D-galactosamine 6-sulfate + H2O <-> 4-Deoxy-beta-D-gluc-4-enuronosyl-(1,3)-N-acetyl-D-galactosamine + H+ + sulfate in the cytoplasm. 4-Deoxy-beta-D-gluc-4-enuronosyl-(1,3)-N-acetyl-D-galactosamine-6-sulfate 6-sulfohydrolase, encoded by WP_003139778.1.

Diterpenoid biosynthesis
- 2-Oxoglutarate + Gibberellin A9 + O2 <-> CO2 + Gibberellin A4 + Succinate in the cytoplasm. (Gibberellin-9),2-oxoglutarate:oxygen oxidoreductase (3beta-hydroxylating), encoded by WP_003137071.1 or WP_003137729.1.
- 2-Oxoglutarate + Gibberellin 20 + O2 -> CO2 + Gibberellin 1 + Succinate in the cytoplasm. (Gibberellin-20),2-oxoglutarate:oxygen oxidoreductase (3beta-hydroxylating), encoded by WP_003137729.1 or WP_003137071.1.

tRNA Charging
- L-Glutamyl-tRNA(Glu) + H+ + NADPH -> L-Glutamate 1-semialdehyde + NADP+ + tRNA (Glu) in the cytoplasm. glutamyl-tRNA reductase (EC 1.2.1.70), encoded by PACI27_RS26645 or WP_003095001.1.
- ATP + L-glutamate + tRNA (Glu) -> AMP + L-Glutamyl-tRNA(Glu) + Diphosphate in the cytoplasm. Glutamyl-tRNA synthetase (EC 6.1.1.17), encoded by PACI27_RS09870.

Geraniol degradation
- H2O + NAD+ + trans-Citral <-> Geranic acid + 2 H+ + NADH in the cytoplasm. geranial:NAD+ oxidoreductase, encoded by WP_003111187.1 or PACI27_RS09975 or PACI27_RS08865 or WP_003091393.1.
- 3-Hydroxy-5-methylhex-4-enoyl-CoA + NAD+ <-> 5-Methyl-3-oxo-4-hexenoyl-CoA + H+ + NADH in the cytoplasm. 3-hydroxy-5-methylhex-4-enoyl-CoA:NAD+ oxidoreductase, encoded by WP_003116998.1 or PACI27_RS29365 or WP_003140132.1 or WP_003140029.1 or PACI27_RS30385 or PACI27_RS18220 or PACI27_RS10505 or PACI27_RS17640 or PACI27_RS13240 or WP_003141913.1 or WP_003138050.1.

Xylene degradation
- 2-Hydroxy-6-oxo-7-methylocta-2,4-dienoate + H2O <-> H+ + Isobutyrate, 2-Methylpropanoate + 2-Oxopent-4-enoate in the cytoplasm. 2-Hydroxy-6-oxo-7-methylocta-2,4-dienoate acylhydrolase, encoded by PACI27_RS11085.
- Acetate + H+ + 2-Oxopent-4-enoate <-> 2-Hydroxy-6-oxo-hept-2,4-dienoate + H2O in the cytoplasm. 2-hydroxymuconic semi-aldehyde (m-xylene), encoded by PACI27_RS11085.

Arachidonic acid metabolism
- 5(S)-HPETE(1-) + 2 Reduced glutathione -> 5(S)-HETE + Oxidized glutathione + H2O in the cytoplasm. Glutathione Peroxidase (EC 1.11.1.9), encoded by WP_003086801.1 or PACI27_RS19940 or WP_003140859.1 or WP_003138755.1.

Biosynthesis of siderophore group nonribosomal peptides
- H2O + Isochorismate -> 2,3-Dihydro-2,3-dihydroxybenzoate + Pyruvate in the cytoplasm. isochorismatase (EC 3.3.2.1), encoded by PACI27_RS17950 or PACI27_RS05890 or WP_003137718.1.

Histone phosphorylation
- Protein serine <-> [Protein]-D-serine in the cytoplasm. [Protein]-L-serine epimerase, encoded by WP_003141625.1 or PACI27_RS26625.
- ATP + Protein histidine -> ADP + H+ + Protein N-pros-phosphohistidine in the cytoplasm. ATP:protein-L-histidine N(pi)-phosphotransferase, encoded by PACI27_RS22795 or WP_003085814.1.

Limonene and pinene degradation
- cis-2-Methyl-5-isopropylhexa-2,5-dienal + H2O + NAD+ <-> cis-2-Methyl-5-isopropylhexa-2,5-dienoic acid + 2 H+ + NADH in the cytoplasm. cis-2-Methyl-5-isopropylhexa-2,5-dienal dehydrogenase, encoded by PACI27_RS09975 or WP_003111187.1 or WP_003091393.1 or PACI27_RS08865.
- H2O + NAD+ + trans-2-Methyl-5-isopropylhexa-2,5-dienal <-> 2 H+ + NADH + trans-2-Methyl-5-isopropylhexa-2,5-dienoic acid in the cytoplasm. trans-2-Methyl-5-isopropylhexa-2,5-dienal dehydrogenase, encoded by PACI27_RS08865 or WP_003091393.1 or WP_003111187.1 or PACI27_RS09975.

Primary amine metabolism
- H2O + N-Methyl-2-oxoglutaramate <-> 2-Oxoglutarate + methylammonium in the cytoplasm. N-Methyl-2-oxoglutaramate methylamidohydrolase, encoded by WP_003141693.1 or WP_003141236.1 or WP_003112050.1 or WP_003134433.1.

Naphthalene degradation
- 2-Methylnaphthalene + Fumarate -> Naphthyl-2-methyl-succinic acid in the cytoplasm. Spore photoproduct lyase (EC 4.1.99.-), encoded by WP_003093313.1.

D-Arginine and D-ornithine metabolism
- Ornithine <-> D-ornithinium(1+) in the cytoplasm. Ornithine racemase, encoded by PACI27_RS10505 or PACI27_RS29365 or PACI27_RS17640.

Oxalate metabolism
- ATP + CoA + H+ + oxalate(2-) <-> AMP + oxalyl-CoA + Diphosphate in the cytoplasm. Oxalate:CoA ligase (AMP-forming) (EC 6.2.1.8), encoded by PACI27_RS20000.

Cyanoamino acid metabolism
- (Z)-Phenylacetaldehyde oxime <-> Benzyl cyanide + H2O in the cytoplasm. (Z)-phenylacetaldehyde-oxime hydro-lyase, encoded by WP_003096515.1 or WP_003141709.1 or PACI27_RS29940 or PACI27_RS28035.

Aminophosphonate metabolism
- H2O + Phosphonoacetaldehyde -> Acetaldehyde + phosphate in the cytoplasm. phosphonoacetaldehyde hydrolase (EC 3.11.1.1), encoded by WP_003100114.1 or PACI27_RS19820.

CoA catabolism
- H2O + pantetheine -> cysteaminium + (R)-Pantothenate in the cytoplasm. (R)-Pantetheine Amidohydrolase (EC 3.5.1.92), encoded by PACI27_RS22465 or WP_003085962.1.

Oxidative phosphorylation
- H2O + Diphosphate -> H+ + 2 phosphate in the cytoplasm. Inorganic Diphosphatase (EC 3.6.1.1), encoded by PACI27_RS04900 or WP_003093248.1.

Bile acid synthesis
- choloyl-CoA(4-) + H2O -> Cholate + CoA + H+ in the cytoplasm. Palmitoyl Coenzyme A Hydrolase, encoded by PACI27_RS23280.
- NAD+ + 5beta-cholestane-3alpha,7alpha,26-triol <-> H+ + NADH + 3alpha,7alpha-dihydroxy-5beta-cholestan-26-al in the cytoplasm. Alcohol Dehydrogenase Bile Acid Biosynthesis, encoded by WP_003137578.1 or WP_003139438.1 or WP_003141908.1 or WP_003086539.1 or PACI27_RS30590 or PACI27_RS16160 or PACI27_RS20735 or PACI27_RS29355 or WP_003121899.1 or PACI27_RS14705.

Lipoate metabolism
- ATP + Lipoate <-> lipoyl-AMP(1-) + Diphosphate in the cytoplasm. RE1944 (EC 2.3.1.65), encoded by PACI27_RS24140.

Isoquinoline alkaloid biosynthesis
- 1,2-Dehydroreticulinium + NADPH <-> NADP+ + (R)-Reticuline in the cytoplasm. (R)-reticuline:NADP+ oxidoreductase, encoded by WP_003087553.1.

Carbon fixation in photosynthetic organisms
- H2O + Sedoheptulose 1,7-bisphosphate -> phosphate + Sedoheptulose 7-phosphate in the cytoplasm. Sedoheptulose 1,7-bisphosphate 1-phosphohydrolase, encoded by PACI27_RS01210 or PACI27_RS31345.

Transport
- H+ [periplasm] + Trimethylamine N-oxide [periplasm] <-> H+ [cytoplasm] + Trimethylamine N-oxide [cytoplasm]. Trimethylamine N-oxide transport via proton symport, reversible, periplasmatic, no gene assigned.